A KEGG organism pathway
Organism: Erwinia amylovora CFBP1430 (Prokaryotes > Bacteria > Enterobacteria > Erwinia)
Genes are placed on KEGG's reference pathway by orthology. The organism may not use every step.

## Reaction sequence 1
(1) Sulfate <=> Adenylyl sulfate. ATP + Sulfate <=> Diphosphate + Adenylyl sulfate (R00529, EC 2.7.7.4). Catalysed by sulfate adenylyltransferase subunit 1: cysN (EAMY_0754); sulfate adenylyltransferase subunit 2: cysD (EAMY_0753).
(2) Adenylyl sulfate => 3'-Phosphoadenylyl sulfate. ATP + Adenylyl sulfate <=> ADP + 3'-Phosphoadenylyl sulfate (R00509, EC 2.7.1.25). Catalysed by adenylylsulfate kinase: cysC (EAMY_0755).
(3) 3'-Phosphoadenylyl sulfate => Sulfite. Thioredoxin + 3'-Phosphoadenylyl sulfate <=> Thioredoxin disulfide + Sulfite + Adenosine 3',5'-bisphosphate (R02021, EC 1.8.4.8). Catalysed by phosphoadenosine phosphosulfate reductase: cysH (EAMY_0749).
(4) Sulfite <=> Hydrogen sulfide. Hydrogen sulfide + 3 NADP+ + 3 H2O <=> Sulfite + 3 NADPH + 3 H+ (R00858, EC 1.8.1.2). Catalysed by sulfite reductase (NADPH) flavoprotein alpha-component: cysI1 (EAMY_0307), cysJ (EAMY_0747); sulfite reductase (NADPH) hemoprotein beta-component: cysI3 (EAMY_0748).

## Reaction sequence 2
(1) L-Serine => O-Acetyl-L-serine. L-Serine + Acetyl-CoA <=> O-Acetyl-L-serine + CoA (R00586, EC 2.3.1.30). Catalysed by serine O-acetyltransferase: cysE (EAMY_0102).
(2) O-Acetyl-L-serine + Hydrogen sulfide => L-Cysteine. O-Acetyl-L-serine + Hydrogen sulfide <=> L-Cysteine + Acetate (R00897, EC 2.5.1.47). Catalysed by cysteine synthase: cysK (EAMY_2484).

## Further reactions
- 3'-Phosphoadenylyl sulfate => Adenylyl sulfate. 3'-Phosphoadenylyl sulfate + H2O <=> Adenylyl sulfate + Orthophosphate (R00508, EC 3.1.3.7). Catalysed by 3'(2'), 5'-bisphosphate nucleotidase: cysQ (EAMY_3138).
- O-Succinyl-L-homoserine + Hydrogen sulfide => Succinate + L-Homocysteine. O-Succinyl-L-homoserine + Hydrogen sulfide <=> L-Homocysteine + Succinate (R01288, EC 2.5.1.48). Catalysed by cystathionine gamma-synthase: metB (EAMY_0138).
- Thiosulfate => Sulfite. Thiosulfate + Cyanide ion <=> Sulfite + Thiocyanate (R01931, EC 2.8.1.1). Catalysed by thiosulfate/3-mercaptopyruvate sulfurtransferase: sseA (EAMY_2585); thiosulfate sulfurtransferase: glpE (EAMY_3458).
- L-Homoserine => O-Succinyl-L-homoserine. Succinyl-CoA + L-Homoserine <=> CoA + O-Succinyl-L-homoserine (R01777, EC 2.3.1.46). Catalysed by homoserine O-succinyltransferase/O-acetyltransferase: metA (EAMY_3342).
- Taurine => Sulfite. Taurine + 2-Oxoglutarate + Oxygen <=> Sulfite + Aminoacetaldehyde + Succinate + CO2 (R05320, EC 1.14.11.17). Catalysed by taurine dioxygenase: tauD3 (EAMY_3404).
- Alkanesulfonate => Sulfite. Alkanesulfonate + Reduced FMN + Oxygen <=> Aldehyde + FMN + Sulfite + H2O (R07210, EC 1.14.14.5). Catalysed by FMN reductase: ssuE (EAMY_1373); alkanesulfonate monooxygenase: ssuD (EAMY_1371), msuD (EAMY_1803).
- Dimethyl sulfone => Methanesulfonic acid. Dimethyl sulfone + 2 Reduced FMN + 2 Oxygen <=> Methanesulfonic acid + Formaldehyde + 2 FMN + 2 H2O (R10203, EC 1.14.14.35). Catalysed by dimethylsulfone monooxygenase: EAMY_1802.
- Methanesulfonic acid => Sulfite. Methanesulfonic acid + Reduced FMN + Oxygen <=> FMN + Sulfite + H2O + Formaldehyde (R10206, EC 1.14.14.34, 1.14.14.5). Catalysed by FMN reductase: ssuE; alkanesulfonate monooxygenase: ssuD, msuD.

## Other genes on the map
- cysP (EAMY_2494): Sulfate ABC transport system, thiosulfate-binding protein precursor [K02048]
- sbp (EAMY_0109): Sulfate-binding protein precursor [K23163]
- cysU (EAMY_2493): Sulfate ABC transport system, permease protein cysT [K02046]
- cysW (EAMY_2492): Sulfate ABC transport system, permease protein cysW [K02047]
- cysA (EAMY_2491): Sulfate ABC transport system, ATP-binding component [K02045; EC 7.3.2.3]
- tauA (EAMY_3407): Taurine-binding periplasmic protein precursor [K15551]
- tauC (EAMY_3405): Taurine transport permease protein tauC [K15552]
- tauB (EAMY_3406): Taurine ABC transporter, ATP-binding protein TauB [K10831; EC 7.6.2.7]
- ssuA (EAMY_1372): Aliphatic sulfonate ABC transporter, substrate-binding protein precursor [K15553]
- ssuC (EAMY_1370): Aliphatic sulfonate ABC transporter, permease protein [K15554]
- ssuB (EAMY_1369): Aliphatic sulfonate ABC transporter, ATP-binding protein [K15555; EC 7.6.2.14]

This pathway is Sulfur metabolism - Erwinia amylovora CFBP1430.
KEGG pathway eam00920
Class: Metabolism > Energy metabolism

Sulfur is an essential element for life and the metabolism of organic sulfur compounds plays an important role in the global sulfur cycle. Sulfur occurs in various oxidation states ranging from +6 in sulfate to -2 in sulfide (H2S). Sulfate reduction can occur in both an energy consuming assimilatory pathway and an energy producing dissimilatory pathway. The assimilatory pathway, which is found in a wide range of organisms, produces reduced sulfur compounds for the biosynthesis of S-containing amino acids and does not lead to direct excretion of sulfide. In the dissimilatory pathway, which is restricted to obligatory anaerobic bacterial and archaeal lineages, sulfate (or sulfur) is the terminal electron acceptor of the respiratory chain producing large quantities of inorganic sulfide. Both pathways start from the activation of sulfate by reaction with ATP to form adenylyl sulfate (APS). In the assimilatory pathway APS is converted to 3'-phosphoadenylyl sulfate (PAPS) and then reduced to sulfite, and sulfite is further reduced to sulfide by the assimilatory sulfite reductase. In the dissimilatory pathway APS is directly reduced to sulfite, and sulfite is further reduced to sulfide by the dissimilatory sulfite reductase. The capacity for oxidation of sulfur is quite widespread among bacteria and archaea, comprising phototrophs and chemolithoautotrophs. The SOX (sulfur-oxidation) system is a well-known sulfur oxidation pathway and is found in both photosynthetic and non-photosynthetic sulfur-oxidizing bacteria. Green sulfur bacteria and purple sulfur bacteria carry out anoxygenic photosynthesis with reduced sulfur compounds such as sulfide and elemental sulfur, as well as thiosulfate (in some species with the SOX system), as the electron donor for photoautotrophic growth. In some chemolithoautotrophic sulfur oxidizers (such as Thiobacillus denitrificans), it has been suggested that dissimilatory sulfur reduction enzymes operate in the reverse direction, forming a sulfur oxidation pathway from sulfite to APS and then to sulfate.

## Modules complete in this genome
- Cysteine biosynthesis, serine => cysteine (M00021)
- Assimilatory sulfate reduction, sulfate => H2S (M00176)
